One subsystem of AGORA2 Mycobacterium abscessus 4S 0206, a genome-scale metabolic model of Mycobacterium abscessus 4S 0206, version 2.01: 139 reactions and 108 genes.
Reactions are grouped by the subsystem they have in other AGORA2 strains.

- ATP + H2O -> ADP + H+ + phosphate in the cytoplasm. Demand for ATP, Cytosolic, no gene assigned.
- -> DNA replication in the cytoplasm. DNA replication, encoded by HJ80_RS21485 and HJ80_RS00260 and HJ80_RS13215 and HJ80_RS13940 and HJ80_RS00285 and HJ80_RS13225 and unknown gene and HJ80_RS08105 and HJ80_RS18735 and HJ80_RS15780 and unknown genes and (HJ80_RS19090 or HJ80_RS00575) and HJ80_RS00280 and HJ80_RS11260 and HJ80_RS08595 and unknown gene and HJ80_RS15785 and (HJ80_RS02825 or HJ80_RS14070) and (HJ80_RS18375 or HJ80_RS22625) and HJ80_RS10710 and unknown gene and HJ80_RS00205.
- -> Protein biosynthesis in the cytoplasm. Protein biosynthesis, encoded by HJ80_RS05295 and HJ80_RS05575 and unknown gene and HJ80_RS05705 and HJ80_RS11220 and HJ80_RS08905 and HJ80_RS05570 and HJ80_RS10420 and HJ80_RS05600 and unknown gene and HJ80_RS00455 and HJ80_RS18845 and HJ80_RS05650 and HJ80_RS18730 and HJ80_RS05595 and HJ80_RS18875 and unknown gene and HJ80_RS00585 and HJ80_RS15565 and HJ80_RS05215 and HJ80_RS05820 and HJ80_RS05915 and HJ80_RS0123875 and HJ80_RS05835 and (HJ80_RS13825 or HJ80_RS08435) and HJ80_RS05615 and HJ80_RS15710 and HJ80_RS05580 and HJ80_RS08335 and HJ80_RS05590 and HJ80_RS08695 and HJ80_RS05585 and HJ80_RS05710 and HJ80_RS05810 and (HJ80_RS05655 or HJ80_RS13835) and HJ80_RS05690 and HJ80_RS14580 and unknown gene and HJ80_RS09325 and HJ80_RS08680 and HJ80_RS05430 and HJ80_RS05700 and HJ80_RS12820 and HJ80_RS08165 and HJ80_RS10295 and HJ80_RS05825 and HJ80_RS10520 and HJ80_RS15560 and HJ80_RS06245 and HJ80_RS18840 and HJ80_RS05620 and HJ80_RS10450 and HJ80_RS05605 and (HJ80_RS19710 or HJ80_RS13815) and HJ80_RS12950 and HJ80_RS21380 and HJ80_RS19750 and HJ80_RS13065 and HJ80_RS15610 and HJ80_RS05815 and HJ80_RS05425 and HJ80_RS00570 and HJ80_RS05685 and HJ80_RS05300 and HJ80_RS05645 and unknown gene and HJ80_RS15615 and HJ80_RS08120 and HJ80_RS21200 and (HJ80_RS01450 or HJ80_RS08125) and HJ80_RS05640 and (HJ80_RS05175 or HJ80_RS13830) and HJ80_RS05695 and HJ80_RS05910 and (HJ80_RS13840 or HJ80_RS00580) and HJ80_RS10720 and HJ80_RS05610.
- -> RNA transcription in the cytoplasm. RNA transcription, encoded by HJ80_RS08545 and HJ80_RS05335 and unknown gene and HJ80_RS05830 and HJ80_RS00400 and HJ80_RS09800 and HJ80_RS05340 and HJ80_RS24680 and HJ80_RS0123500 and unknown genes and HJ80_RS09195.
Boundary reactions, cytoplasm, leaves the system: 4-Hydroxy-benzyl alcohol; 5-deoxyribose; S-Adenosyl-4-methylthio-2-oxobutanoate; Sodium; Biotin; 5-Deoxyadenosine; teichuronic acid (GlcA + GalNac, 45 repeating unit); [ThiS protein].
Boundary reactions, extracellular, both ways: 1,2-Diacyl-sn-glycerol (dioctadecanoyl, n-C18:0); 4-Aminobutanoate; L-cysteate(1-); Acetate; Adenosine; Adenosylcobalamin; D-alanine; L-alanine; L-alanyl-L-aspartate; L-alanyl-L-glutamine; L-alanyl-L-glutamate; L-alanylglycine; L-alanyl-L-histidine; L-alanyl-L-leucine; L-alanyl-L-threonine; Allantoin; L-arabinose; butanesulfonate; benzoate; Benzamide; calcium(2+); Cob(I)alamin; Cob(II)alamin; Cadmium; L-cysteinylglycine; Citrate; Chloride; Carbon dioxide; Co2+; cytosine; Cu2+; Cytidine; 2-deoxyadenosine; Deoxycytidine; Gemcitabine; 2,2-Difluorodeoxyuridine; Deoxyguanosine; 2,3-dihydroxicinnamic acid; 3-(2,3-Dihydroxyphenyl)propanoate; Deoxyinosine; Deoxyuridine; Ethanolamine; ethanesulfonate; Fe2+; Fe3+; glycolaldehyde; D-glucose; L-glutamine; Glycine; Glycyl-L-asparagine; Glycyl-L-aspartate; glycine betaine; Glycerol; Gly-Cys; Glycyl-L-glutamine; Glycyl-L-glutamate; Glycylleucine; Glycyl-L-methionine; Glycylphenylalanine; Glycylproline; Glycyl-L-tyrosine; Guanosine; proton; Water; hexanesulfonate; Hg2+; L-histidine; Hypoxanthine; L-isoleucine; Inosine; Isethionic acid; potassium; L-leucine; L-lysine; Maltose; Maltohexaose; maltotriose; D-Mannose; D-Methionine; L-methionine; L-methionyl-L-alanine; L-methionine-R-sulfoxide; L-Methionine Sulfoxide; magnesium; Mn2+; 3-(n-Morpholino)Propanesulfonic Acid; Menaquinone 8; methanesulfonate; Sodium; Ammonium; nickel; NMN; Nitrite; Nitrate; O2; oxalate(2-); Lead; L-phenylalanine; Protoheme; hydrogenphosphate; Pimelate; (R)-Pantothenate; Diphosphate; L-proline; R406; R788 (Fostamatinib); D-serine; L-serine; sulfate; Spermidine; Succinate; sulfoacetate; Taurine; Thiamin; Thymidine; L-tryptophan; thiosulfate(2-); L-tyrosine; uracil; Uridine; L-valine; Xanthine; Zinc.
Boundary reactions, cytoplasm, both ways: Produced biomass; Peptidoglycan polymer (n-1 subunits); Sulfur; Thiocarboxy-[ThiS protein].

Subsystem: Exchange/demand reaction